AGORA2 Vibrio furnissii NCTC 11218: Inositol phosphate metabolism
Organism: Vibrio furnissii NCTC 11218
3 reactions and 1 gene.

- H2O + 1D-myo-inositol 1-phosphate(2-) => myo-inositol + phosphate in the cytosol. Myo-Inositol 1-Phosphatase (EC 3.1.3.25), encoded by g.3645.peg.1823.
- H2O + 1D-myo-inositol 3-phosphate(2-) => myo-inositol + phosphate in the cytosol. Myo-Inositol 3-Phosphatase (EC 3.1.3.25), encoded by g.3645.peg.1823.
- H2O + 1D-myo-inositol 4-phosphate(2-) => myo-inositol + phosphate in the cytosol. Myo-Inositol 4-Phosphatase (EC 3.1.3.25), encoded by g.3645.peg.1823.